Sulfur metabolism in Cutibacterium acnes SK182
Subsystem of AGORA2 Cutibacterium acnes SK182, a genome-scale metabolic model of Cutibacterium acnes SK182, version 2.01. It holds 6 reactions and 9 genes.

- S-Alkyl-L-cysteine S-oxide ⇌ 2-aminoacrylic acid + Alkyl sulfenate in the cytosol. S-Alkyl-L-cysteine S-oxide alkyl-sulfenate-lyase, encoded by WP_002520374.1.
- 2 Aryl thiol + Hydroperoxide ⇌ Water + alcohol + Oxidized thiol-containing reductant (R-S-S-R) in the cytosol. thiol-containing-reductant:hydroperoxide oxidoreductase, encoded by WP_002516758.1 or WP_002514430.1 or WP_002515818.1.
- Acetoacetate + Coenzyme M + Nicotinamide adenine dinucleotide phosphate ⇌ Carbon dioxide + Nicotinamide adenine dinucleotide phosphate - reduced + 2-(2-Oxopropylthio)ethanesulfonate in the cytosol. 2-mercaptoethanesulfonate,acetoacetate:NADP+ oxidoreductase, encoded by WP_002515813.1.
- Water + S-Methyl-3-phospho-1-thio-D-glycerate ⇌ proton + S-Methyl-1-thio-D-glycerate + hydrogenphosphate in the cytosol. S-Methyl-3-phospho-1-thio-D-glycerate phosphohydrolase, encoded by HMPREF9205_RS02830.
- proton + Nicotinamide adenine dinucleotide phosphate - reduced + Oxidized thioredoxin ⇌ Nicotinamide adenine dinucleotide phosphate + Reduced thioredoxin in the cytosol. Thioredoxin reductase (EC 1.8.1.9), encoded by HMPREF9205_RS02775.
- 2 Reduced glutathione + thiosulfate(2-) ⇌ Oxidized glutathione + Hydrogen sulfide + Sulfite in the cytosol. Thiosulfate thiol sulfurtransferase, encoded by WP_002516976.1 or HMPREF9205_RS07595.